One subsystem of AAA027J17 (celawson87/reverseEcology), a genome-scale metabolic model of an organism or community that the file does not name: 10 reactions and 6 genes.
The model file names no subsystems; reactions are grouped by the subsystem or pathway that their identifiers have in BiGG, VMH, KEGG or MetaCyc, so a group may be only a fragment of its pathway.

1. ATP: 4-(Cytidine 5'-diphospho)-2-C-methyl-D-erythritol, EC 2.7.1.148
   4--cytidine5-diphospho-2-C-methyl-D-erythritol ⇌ 2-phospho-4--cytidine5-diphospho-2-C-methyl-D-erythritol  (cytosol)
   Genes: AAA027J17_CDS_1419

2. 2-Phospho-4-(cytidine 5'-diphospho)-2-C-methyl-D-erythritol, EC 4.6.1.12
   2-phospho-4--cytidine5-diphospho-2-C-methyl-D-erythritol ⇌ CMP + 2-C-methyl-D-erythritol2-4-cyclodiphosphate  (cytosol)
   Genes: AAA027J17_CDS_1777

3. isopentenyl-diphosphate:NAD(P)+ oxidoreductase, EC 1.17.1.2
   1-Hydroxy-2-methyl-2-butenyl 4-diphosphate → Isopentenyldiphosphate  (cytosol)
   Genes: AAA027J17_CDS_1854

4. trans,trans-Farnesyl-diphosphate:isopentenyl-diphosphate, EC 2.5.1.29
   Isopentenyldiphosphate + Farnesyldiphosphate → Geranylgeranyl diphosphate  (cytosol)
   Genes: AAA027J17_CDS_1736 or AAA027J17_CDS_1241

5. Geranyl-diphosphate:isopentenyl-diphosphate geranyltrans-transferase, EC 2.5.1.10
   Isopentenyldiphosphate + Geranyldiphosphate → Farnesyldiphosphate  (cytosol)
   Genes: AAA027J17_CDS_1736 or unknown genes and AAA027J17_CDS_1241 and unknown gene)

6. Dimethylallyl-diphosphate:isopentenyl-diphosphate, EC 2.5.1.1
   Isopentenyldiphosphate + DMAPP → Geranyldiphosphate  (cytosol)
   Genes: unknown genes and AAA027J17_CDS_1241 and unknown gene

7. dimethyallyl diphosphate:NADP+ oxidoreductase, EC 1.17.1.2
   1-Hydroxy-2-methyl-2-butenyl 4-diphosphate → DMAPP  (cytosol)
   Genes: AAA027J17_CDS_1854

8. 1-Deoxy-D-xylulose-5-phosphate isomeroreductase, EC 1.1.1.267
   2-C-methyl-D-erythritol4-phosphate ⇌ 1-deoxy-D-xylulose5-phosphate  (cytosol)
   Genes: AAA027J17_CDS_1941

9. 1-hydroxy-2-methyl-2-(E)-butenyl 4-diphosphate reductase (ipdp), EC 1.17.1.2
   1-Hydroxy-2-methyl-2-butenyl 4-diphosphate → Isopentenyldiphosphate  (cytosol)
   Genes: AAA027J17_CDS_1854

10. 1-hydroxy-2-methyl-2-(E)-butenyl 4-diphosphate reductase (dmpp), EC 1.17.1.2
   1-Hydroxy-2-methyl-2-butenyl 4-diphosphate → DMAPP  (cytosol)
   Genes: AAA027J17_CDS_1854

Subsystem: Terpenoid backbone biosynthesis